Cell Envelope Biosynthesis in Geodermatophilus obscurus DSM 43161
Subsystem of EMBL GEMs Geodermatophilus obscurus DSM 43161, a genome-scale metabolic model of Geodermatophilus obscurus DSM 43161. It holds 104 reactions and 47 genes.
The model file names no subsystems; reactions are grouped by the subsystem or pathway that their identifiers have in BiGG, VMH, KEGG or MetaCyc, so a group may be only a fragment of its pathway.

1. 3-oxoacyl-[acyl-carrier-protein] reductase (n-C4:0), EC 1.1.1.100
   Acetoacetyl-ACP + H+ + Nicotinamide adenine dinucleotide phosphate - reduced ⇌ (3R)-3-Hydroxyacyl-[acyl-carrier protein] + Nicotinamide adenine dinucleotide phosphate  (cytosol)
   Genes: WP_075011739.1 or WP_075011772.1

2. 3-hydroxyacyl-[acyl-carrier-protein] dehydratase (n-C4:0), EC 4.2.1.58
   (3R)-3-Hydroxyacyl-[acyl-carrier protein] → But-2-enoyl-[acyl-carrier protein] + H2O  (cytosol)

3. Enoyl-[acyl-carrier-protein] reductase (NADH) (n-C4:0), EC 2.3.1.-
   But-2-enoyl-[acyl-carrier protein] + H+ + Nicotinamide adenine dinucleotide - reduced → Butyryl-ACP (n-C4:0ACP) + Nicotinamide adenine dinucleotide  (cytosol)

4. 3-oxoacyl-[acyl-carrier-protein] synthase (n-C6:0), EC 2.3.1.86
   Butyryl-ACP (n-C4:0ACP) + H+ + Malonyl-[acyl-carrier protein] → 3-Oxohexanoyl-[acyl-carrier protein] + Acyl carrier protein + CO2  (cytosol)
   Genes: WP_075013665.1 or WP_075015569.1 or WP_083426999.1

5. 3-oxoacyl-[acyl-carrier-protein] reductase (n-C6:0), EC 2.3.1.86
   3-Oxohexanoyl-[acyl-carrier protein] + H+ + Nicotinamide adenine dinucleotide phosphate - reduced ⇌ (R)-3-Hydroxyhexanoyl-[acyl-carrier protein] + Nicotinamide adenine dinucleotide phosphate  (cytosol)
   Genes: WP_075011739.1 or WP_075011772.1

6. 3-hydroxyacyl-[acyl-carrier-protein] dehydratase (n-C6:0), EC 4.2.1.59
   (R)-3-Hydroxyhexanoyl-[acyl-carrier protein] → H2O + Trans-Hex-2-enoyl-[acyl-carrier protein]  (cytosol)

7. Enoyl-[acyl-carrier-protein] reductase (NADH) (n-C6:0), EC 2.3.1.-
   H+ + Nicotinamide adenine dinucleotide - reduced + Trans-Hex-2-enoyl-[acyl-carrier protein] → Hexanoyl-ACP (n-C6:0ACP) + Nicotinamide adenine dinucleotide  (cytosol)

8. 3-oxoacyl-[acyl-carrier-protein] synthase (n-C8:0), EC 2.3.1.86
   H+ + Hexanoyl-ACP (n-C6:0ACP) + Malonyl-[acyl-carrier protein] → 3-Oxooctanoyl-[acyl-carrier protein] + Acyl carrier protein + CO2  (cytosol)
   Genes: WP_075013665.1 or WP_075015569.1 or WP_083426999.1

9. 3-oxoacyl-[acyl-carrier-protein] reductase (n-C8:0), EC 2.3.1.86
   3-Oxooctanoyl-[acyl-carrier protein] + H+ + Nicotinamide adenine dinucleotide phosphate - reduced ⇌ (R)-3-Hydroxyoctanoyl-[acyl-carrier protein] + Nicotinamide adenine dinucleotide phosphate  (cytosol)
   Genes: WP_075011739.1 or WP_075011772.1

10. Acyl-[acyl-carrier-protein] synthetase (n-C14:0), EC 6.2.1.20
   Acyl carrier protein + ATP + Tetradecanoate (n-C14:0) → AMP + Myristoyl-ACP (n-C14:0ACP) + Diphosphate  (cytosol)
   Genes: WP_075012157.1 or WP_083426937.1

11. 3-oxoacyl-[acyl-carrier-protein] synthase (n-C16:0), EC 2.3.1.86
   H+ + Malonyl-[acyl-carrier protein] + Myristoyl-ACP (n-C14:0ACP) → 3-Oxohexadecanoyl-[acyl-carrier protein] + Acyl carrier protein + CO2  (cytosol)
   Genes: WP_075013665.1 or WP_075015569.1 or WP_083426999.1

12. 3-oxoacyl-[acyl-carrier-protein] reductase (n-C16:0), EC 2.3.1.86
   3-Oxohexadecanoyl-[acyl-carrier protein] + H+ + Nicotinamide adenine dinucleotide phosphate - reduced ⇌ R-3-hydroxypalmitoyl-[acyl-carrier protein] + Nicotinamide adenine dinucleotide phosphate  (cytosol)
   Genes: WP_075011739.1 or WP_075011772.1

13. 3-hydroxyacyl-[acyl-carrier-protein] dehydratase (n-C16:0), EC 4.2.1.59
   R-3-hydroxypalmitoyl-[acyl-carrier protein] → H2O + Trans-Hexadec-2-enoyl-[acyl-carrier protein]  (cytosol)

14. Enoyl-[acyl-carrier-protein] reductase (NADH) (n-C16:0), EC 1.3.1.9
   H+ + Nicotinamide adenine dinucleotide - reduced + Trans-Hexadec-2-enoyl-[acyl-carrier protein] → Nicotinamide adenine dinucleotide + Palmitoyl-ACP (n-C16:0ACP)  (cytosol)

15. 3-oxoacyl-[acyl-carrier-protein] synthase (n-C18:0), EC 2.3.1.41
   H+ + Malonyl-[acyl-carrier protein] + Palmitoyl-ACP (n-C16:0ACP) → 3-Oxooctadecanoyl-[acyl-carrier protein] + Acyl carrier protein + CO2  (cytosol)
   Genes: WP_075015569.1 or WP_083426999.1

16. 3-oxoacyl-[acyl-carrier-protein] reductase (n-C18:0), EC 1.1.1.100
   3-Oxooctadecanoyl-[acyl-carrier protein] + H+ + Nicotinamide adenine dinucleotide phosphate - reduced ⇌ (R)-3-Hydroxyoctadecanoyl-[acyl-carrier protein] + Nicotinamide adenine dinucleotide phosphate  (cytosol)
   Genes: WP_075011739.1 or WP_075011772.1

17. 3-hydroxyacyl-[acyl-carrier-protein] dehydratase (n-C18:0), EC 4.2.1.61
   (R)-3-Hydroxyoctadecanoyl-[acyl-carrier protein] → H2O + Trans-octadec-2-enoyl-[acyl-carrier protein]  (cytosol)

18. Enoyl-[acyl-carrier-protein] reductase (NADH) (n-C18:0), EC 1.3.1.9
   H+ + Nicotinamide adenine dinucleotide - reduced + Trans-octadec-2-enoyl-[acyl-carrier protein] → Nicotinamide adenine dinucleotide + Octadecanoyl-ACP (n-C18:0ACP)  (cytosol)

19. Acyl-[acyl-carrier-protein] synthetase  (n-C14:1), EC 6.2.1.20
   Acyl carrier protein + ATP + Tetradecenoate (n-C14:1) → AMP + Diphosphate + Cis-tetradec-7-enoyl-[acyl-carrier protein] (n-C14:1)  (cytosol)
   Genes: WP_075012157.1 or WP_083426937.1

20. 3-oxoacyl-[acyl-carrier-protein] synthase (n-C16:1), EC 2.3.1.41
   H+ + Malonyl-[acyl-carrier protein] + Cis-tetradec-7-enoyl-[acyl-carrier protein] (n-C14:1) → 3-oxo-cis-palm-9-eoyl-[acyl-carrier protein] + Acyl carrier protein + CO2  (cytosol)
   Genes: WP_075015569.1 or WP_083426999.1

21. 3-oxoacyl-[acyl-carrier-protein] reductase (n-C16:1), EC 1.1.1.100
   3-oxo-cis-palm-9-eoyl-[acyl-carrier protein] + H+ + Nicotinamide adenine dinucleotide phosphate - reduced → (R)-3-hydroxy-cis-palm-9-eoyl-[acyl-carrier protein] + Nicotinamide adenine dinucleotide phosphate  (cytosol)
   Genes: WP_075011739.1 or WP_075011772.1

22. 3-hydroxyacyl-[acyl-carrier-protein] dehydratase (n-C16:1), EC 4.2.1.61
   (R)-3-hydroxy-cis-palm-9-eoyl-[acyl-carrier protein] → H2O + Trans-3-cis-9-palmitoleoyl-[acyl-carrier protein]  (cytosol)

23. Enoyl-[acyl-carrier-protein] reductase (NADH) (n-C16:1), EC 1.3.1.9
   H+ + Nicotinamide adenine dinucleotide - reduced + Trans-3-cis-9-palmitoleoyl-[acyl-carrier protein] → Cis-hexadec-9-enoyl-[acyl-carrier protein] (n-C16:1) + Nicotinamide adenine dinucleotide  (cytosol)

24. 3-oxoacyl-[acyl-carrier-protein] synthase (n-C18:1), EC 2.3.1.179
   H+ + Cis-hexadec-9-enoyl-[acyl-carrier protein] (n-C16:1) + Malonyl-[acyl-carrier protein] → 3-oxo-cis-vacc-11-enoyl-[acyl-carrier protein] + Acyl carrier protein + CO2  (cytosol)
   Genes: WP_075015569.1 or WP_083426999.1

25. 3-oxoacyl-[acyl-carrier-protein] reductase (n-C18:1), EC 1.1.1.100
   3-oxo-cis-vacc-11-enoyl-[acyl-carrier protein] + H+ + Nicotinamide adenine dinucleotide phosphate - reduced → (R)-3-hydroxy-cis-vacc-11-enoyl-[acyl-carrier protein] + Nicotinamide adenine dinucleotide phosphate  (cytosol)
   Genes: WP_075011739.1 or WP_075011772.1

26. 3-hydroxyacyl-[acyl-carrier-protein] dehydratase (n-C18:1), EC 4.2.1.61
   (R)-3-hydroxy-cis-vacc-11-enoyl-[acyl-carrier protein] → H2O + Trans-3-cis-11-vacceoyl-[acyl-carrier protein]  (cytosol)

27. Enoyl-[acyl-carrier-protein] reductase (NADH) (n-C18:1), EC 1.3.1.9
   H+ + Nicotinamide adenine dinucleotide - reduced + Trans-3-cis-11-vacceoyl-[acyl-carrier protein] → Nicotinamide adenine dinucleotide + Cis-octadec-11-enoyl-[acyl-carrier protein] (n-C18:1)  (cytosol)

28. Acyl-[acyl-carrier-protein] synthetase  (n-C16:0), EC 6.2.1.20
   Acyl carrier protein + ATP + Hexadecanoate (n-C16:0) → AMP + Palmitoyl-ACP (n-C16:0ACP) + Diphosphate  (cytosol)
   Genes: WP_075012157.1 or WP_083426937.1

29. Acyl-[acyl-carrier-protein] synthetase  (n-C16:1)
   Acyl carrier protein + ATP + Hexadecenoate (n-C16:1) → AMP + Cis-hexadec-9-enoyl-[acyl-carrier protein] (n-C16:1) + Diphosphate  (cytosol)
   Genes: WP_075012157.1 or WP_083426937.1

30. Acyl-[acyl-carrier-protein] synthetase  (n-C18:1)
   Acyl carrier protein + ATP + Octadecenoate (n-C18:1) → AMP + Cis-octadec-11-enoyl-[acyl-carrier protein] (n-C18:1) + Diphosphate  (cytosol)
   Genes: WP_075012157.1 or WP_083426937.1

31. Acyl-[acyl-carrier-protein] synthetase  (n-C18:0), EC 6.2.1.20
   Acyl carrier protein + ATP + Octadecanoate (n-C18:0) → AMP + Octadecanoyl-ACP (n-C18:0ACP) + Diphosphate  (cytosol)
   Genes: WP_075012157.1 or WP_083426937.1

32. Acyl-[acyl-carrier-protein] synthetase  (n-C12:0), EC 6.2.1.
   Acyl carrier protein + ATP + Dodecanoate (n-C12:0) → AMP + Dodecanoyl-ACP (n-C12:0ACP) + Diphosphate  (cytosol)
   Genes: WP_075012157.1 or WP_083426937.1

33. 3-oxoacyl-[acyl-carrier-protein] synthase (n-C14:0), EC 2.3.1.86
   Dodecanoyl-ACP (n-C12:0ACP) + H+ + Malonyl-[acyl-carrier protein] → 3-Oxotetradecanoyl-[acyl-carrier protein] + Acyl carrier protein + CO2  (cytosol)
   Genes: WP_075013665.1 or WP_075015569.1 or WP_083426999.1

34. 3-oxoacyl-[acyl-carrier-protein] reductase (n-C14:0), EC 2.3.1.86
   3-Oxotetradecanoyl-[acyl-carrier protein] + H+ + Nicotinamide adenine dinucleotide phosphate - reduced ⇌ (R)-3-Hydroxytetradecanoyl-[acyl-carrier protein] + Nicotinamide adenine dinucleotide phosphate  (cytosol)
   Genes: WP_075011739.1 or WP_075011772.1

35. Acyl-[acyl-carrier-protein] synthetase  (n-C10:0), EC 6.2.1.20
   Acyl carrier protein + ATP + Decanoate (n-C10:0) → AMP + Decanoyl-ACP (n-C10:0ACP) + Diphosphate  (cytosol)
   Genes: WP_075012157.1 or WP_083426937.1

36. 3-oxoacyl-[acyl-carrier-protein] synthase (n-C12:0), EC 2.3.1.86
   Decanoyl-ACP (n-C10:0ACP) + H+ + Malonyl-[acyl-carrier protein] → 3-Oxododecanoyl-[acyl-carrier protein] + Acyl carrier protein + CO2  (cytosol)
   Genes: WP_075013665.1 or WP_075015569.1 or WP_083426999.1

37. 3-oxoacyl-[acyl-carrier-protein] reductase (n-C12:0), EC 2.3.1.86
   3-Oxododecanoyl-[acyl-carrier protein] + H+ + Nicotinamide adenine dinucleotide phosphate - reduced ⇌ (R)-3-Hydroxydodecanoyl-[acyl-carrier protein] + Nicotinamide adenine dinucleotide phosphate  (cytosol)
   Genes: WP_075011739.1 or WP_075011772.1

38. Acyl-[acyl-carrier-protein] synthetase  (n-C8:0), EC 6.2.1.
   Acyl carrier protein + ATP + Octanoate (n-C8:0) → AMP + Octanoyl-ACP (n-C8:0ACP) + Diphosphate  (cytosol)
   Genes: WP_075012157.1 or WP_083426937.1

39. 3-oxoacyl-[acyl-carrier-protein] synthase (n-C10:0), EC 2.3.1.86
   H+ + Malonyl-[acyl-carrier protein] + Octanoyl-ACP (n-C8:0ACP) → 3-Oxodecanoyl-[acyl-carrier protein] + Acyl carrier protein + CO2  (cytosol)
   Genes: WP_075013665.1 or WP_075015569.1 or WP_083426999.1

40. 3-oxoacyl-[acyl-carrier-protein] reductase (n-C10:0), EC 2.3.1.86
   3-Oxodecanoyl-[acyl-carrier protein] + H+ + Nicotinamide adenine dinucleotide phosphate - reduced ⇌ (R)-3-Hydroxydecanoyl-[acyl-carrier protein] + Nicotinamide adenine dinucleotide phosphate  (cytosol)
   Genes: WP_075011739.1 or WP_075011772.1

41. 3-hydroxyacyl-[acyl-carrier-protein] dehydratase (n-C10:0), EC 4.2.1.59
   (R)-3-Hydroxydecanoyl-[acyl-carrier protein] → H2O + Trans-Dec-2-enoyl-[acyl-carrier protein]  (cytosol)

42. Trans-2-decenoyl-ACP isomerase
   Trans-Dec-2-enoyl-[acyl-carrier protein] ⇌ Cis-dec-3-enoyl-[acyl-carrier protein] (n-C10:1)  (cytosol)

43. 3-oxoacyl-[acyl-carrier-protein] synthase (n-C12:1), EC 2.3.1.41
   Cis-dec-3-enoyl-[acyl-carrier protein] (n-C10:1) + H+ + Malonyl-[acyl-carrier protein] → 3-oxo-cis-dodec-5-enoyl-[acyl-carrier protein] + Acyl carrier protein + CO2  (cytosol)
   Genes: WP_075015569.1 or WP_083426999.1

44. 3-oxoacyl-[acyl-carrier-protein] reductase (n-C12:1), EC 1.1.1.100
   3-oxo-cis-dodec-5-enoyl-[acyl-carrier protein] + H+ + Nicotinamide adenine dinucleotide phosphate - reduced → (R)-3-hydroxy-cis-dodec-5-enoyl-[acyl-carrier protein] + Nicotinamide adenine dinucleotide phosphate  (cytosol)
   Genes: WP_075011739.1 or WP_075011772.1

45. 3-hydroxyacyl-[acyl-carrier-protein] dehydratase (n-C12:1), EC 4.2.1.61
   (R)-3-hydroxy-cis-dodec-5-enoyl-[acyl-carrier protein] → H2O + Trans-3-cis-5-dodecenoyl-[acyl-carrier protein]  (cytosol)

46. Enoyl-[acyl-carrier-protein] reductase (NADH) (n-C12:1), EC 1.3.1.9
   H+ + Nicotinamide adenine dinucleotide - reduced + Trans-3-cis-5-dodecenoyl-[acyl-carrier protein] → Cis-dodec-5-enoyl-[acyl-carrier protein] (n-C12:1) + Nicotinamide adenine dinucleotide  (cytosol)

47. 3-oxoacyl-[acyl-carrier-protein] synthase (n-C14:1), EC 2.3.1.41
   Cis-dodec-5-enoyl-[acyl-carrier protein] (n-C12:1) + H+ + Malonyl-[acyl-carrier protein] → 3-oxo-cis-myristol-7-eoyl-[acyl-carrier protein] + Acyl carrier protein + CO2  (cytosol)
   Genes: WP_075015569.1 or WP_083426999.1

48. 3-oxoacyl-[acyl-carrier-protein] reductase (n-C14:1), EC 1.1.1.100
   3-oxo-cis-myristol-7-eoyl-[acyl-carrier protein] + H+ + Nicotinamide adenine dinucleotide phosphate - reduced → (R)-3-hydroxy-cis-myristol-7-eoyl-[acyl-carrier protein] + Nicotinamide adenine dinucleotide phosphate  (cytosol)
   Genes: WP_075011739.1 or WP_075011772.1

49. 3-hydroxyacyl-[acyl-carrier-protein] dehydratase (n-C14:1), EC 4.2.1.61
   (R)-3-hydroxy-cis-myristol-7-eoyl-[acyl-carrier protein] → H2O + Trans-3-cis-7-myristoleoyl-[acyl-carrier protein]  (cytosol)

50. Enoyl-[acyl-carrier-protein] reductase (NADH) (n-C14:1), EC 1.3.1.9
   H+ + Nicotinamide adenine dinucleotide - reduced + Trans-3-cis-7-myristoleoyl-[acyl-carrier protein] → Nicotinamide adenine dinucleotide + Cis-tetradec-7-enoyl-[acyl-carrier protein] (n-C14:1)  (cytosol)

51. D-alanine-D-alanine ligase (reversible), EC 6.3.2.4
   2 D-Alanine + ATP ⇌ ADP + D-Alanyl-D-alanine + H+ + Phosphate  (cytosol)
   Genes: WP_075014310.1 or WP_083427315.1

52. UDP-N-acetylmuramoyl-L-alanyl-D-glutamyl-meso-2,6-diaminopimeloyl-D-alanyl-D-alanine synthetase, EC 6.3.2.10
   D-Alanyl-D-alanine + ATP + UDP-N-acetylmuramoyl-L-alanyl-D-gamma-glutamyl-meso-2,6-diaminopimelate → ADP + H+ + Phosphate + UDP-N-acetylmuramoyl-L-alanyl-D-glutamyl-meso-2,6-diaminopimeloyl-D-alanyl-D-alanine  (cytosol)
   Genes: WP_075013841.1

53. Phospho-N-acetylmuramoyl-pentapeptide-transferase (meso-2,6-diaminopimelate), EC 2.7.8.13
   Undecaprenyl phosphate + UDP-N-acetylmuramoyl-L-alanyl-D-glutamyl-meso-2,6-diaminopimeloyl-D-alanyl-D-alanine → Undecaprenyl-diphospho-N-acetylmuramoyl-L-alanyl-D-glutamyl-meso-2,6-diaminopimeloyl-D-alanyl-D-alanine + UMP  (cytosol)
   Genes: WP_075013842.1

54. UDP-N-acetylglucosamine-N-acetylmuramyl-(pentapeptide)pyrophosphoryl-undecaprenol N-acetylglucosamine transferase, EC 2.4.1.227
   UDP-N-acetyl-D-glucosamine + Undecaprenyl-diphospho-N-acetylmuramoyl-L-alanyl-D-glutamyl-meso-2,6-diaminopimeloyl-D-alanyl-D-alanine → H+ + Undecaprenyl-diphospho-N-acetylmuramoyl-(N-acetylglucosamine)-L-ala-D-glu-meso-2,6-diaminopimeloyl-D-ala-D-ala + UDP  (cytosol)
   Genes: WP_083427310.1

55. PBP substrate translocator
   Undecaprenyl-diphospho-N-acetylmuramoyl-(N-acetylglucosamine)-L-ala-D-glu-meso-2,6-diaminopimeloyl-D-ala-D-ala [cytosol] ⇌ Undecaprenyl-diphospho-N-acetylmuramoyl-(N-acetylglucosamine)-L-ala-D-glu-meso-2,6-diaminopimeloyl-D-ala-D-ala [extracellular space]
   Genes: WP_075012125.1

56. Ethanolamine ammonia-lyase, EC 4.3.1.7
   Ethanolamine → Acetaldehyde + Ammonium  (cytosol)
   Genes: WP_075014616.1 and WP_075014617.1

57. Fatty-acid-CoA ligase (decanoate transport via vectoral Co-A coupling)
   ATP [cytosol] + Coenzyme A [cytosol] + Decanoate (n-C10:0) [periplasm] + H+ [periplasm] → AMP [cytosol] + Decanoyl-CoA (n-C10:0CoA) [cytosol] + H+ [cytosol] + Diphosphate [cytosol]
   Genes: WP_075011717.1 or WP_075011773.1 or WP_075012465.1 or WP_075012716.1 or WP_075013568.1 or WP_075014687.1 or WP_083426937.1

58. Fatty-acid-CoA thioesterase (decanoate), EC 3.1.2.2
   Decanoyl-CoA (n-C10:0CoA) + H2O → Coenzyme A + Decanoate (n-C10:0) + H+  (cytosol)
   Genes: WP_075015536.1

59. Fatty-acid-CoA ligase (dodecanoate transport via vectoral Co-A coupling)
   ATP [cytosol] + Coenzyme A [cytosol] + Dodecanoate (n-C12:0) [periplasm] + H+ [periplasm] → AMP [cytosol] + Dodecanoyl-CoA (n-C12:0CoA) [cytosol] + H+ [cytosol] + Diphosphate [cytosol]
   Genes: WP_075011717.1 or WP_075011773.1 or WP_075012465.1 or WP_075012716.1 or WP_075013568.1 or WP_075014687.1 or WP_083426937.1

60. Fatty-acid-CoA thioesterase (dodecanoate), EC 3.1.2.2
   Dodecanoyl-CoA (n-C12:0CoA) + H2O → Coenzyme A + Dodecanoate (n-C12:0) + H+  (cytosol)
   Genes: WP_075015536.1

61. Fatty-acid-CoA ligase (tetradecanoate transport via vectoral Co-A coupling)
   ATP [cytosol] + Coenzyme A [cytosol] + H+ [periplasm] + Tetradecanoate (n-C14:0) [periplasm] → AMP [cytosol] + H+ [cytosol] + Diphosphate [cytosol] + Tetradecanoyl-CoA (n-C14:0CoA) [cytosol]
   Genes: WP_075011717.1 or WP_075011773.1 or WP_075012465.1 or WP_075012716.1 or WP_075013568.1 or WP_075014687.1 or WP_083426937.1

62. Fatty-acid-CoA thioesterase (tetradecanoate), EC 3.1.2.2
   H2O + Tetradecanoyl-CoA (n-C14:0CoA) → Coenzyme A + H+ + Tetradecanoate (n-C14:0)  (cytosol)
   Genes: WP_075015536.1

63. Fatty-acid-CoA ligase (tetradecenoate transport via vectoral Co-A coupling)
   ATP [cytosol] + Coenzyme A [cytosol] + H+ [periplasm] + Tetradecenoate (n-C14:1) [periplasm] → AMP [cytosol] + H+ [cytosol] + Diphosphate [cytosol] + Tetradecenoyl-CoA (n-C14:1CoA) [cytosol]
   Genes: WP_075011717.1 or WP_075011773.1 or WP_075012716.1 or WP_075013568.1 or WP_075014687.1 or WP_083426937.1

64. Fatty-acid-CoA thioesterase (tetradecenoate)
   H2O + Tetradecenoyl-CoA (n-C14:1CoA) → Coenzyme A + H+ + Tetradecenoate (n-C14:1)  (cytosol)
   Genes: WP_075015536.1

65. Fatty-acid-CoA ligase (hexadecanoate transport via vectoral Co-A coupling)
   ATP [cytosol] + Coenzyme A [cytosol] + H+ [periplasm] + Hexadecanoate (n-C16:0) [periplasm] → AMP [cytosol] + H+ [cytosol] + Palmitoyl-CoA (n-C16:0CoA) [cytosol] + Diphosphate [cytosol]
   Genes: WP_075011717.1 or WP_075011773.1 or WP_075012465.1 or WP_075012716.1 or WP_075013568.1 or WP_075014687.1 or WP_083426937.1

66. Fatty-acid-CoA thioesterase (hexadecanoate), EC 3.1.2.22
   H2O + Palmitoyl-CoA (n-C16:0CoA) → Coenzyme A + H+ + Hexadecanoate (n-C16:0)  (cytosol)
   Genes: WP_075015536.1

67. Fatty-acid-CoA ligase (hexadecenoate transport via vectoral Co-A coupling)
   ATP [cytosol] + Coenzyme A [cytosol] + H+ [periplasm] + Hexadecenoate (n-C16:1) [periplasm] → AMP [cytosol] + H+ [cytosol] + Hexadecenoyl-CoA (n-C16:1CoA) [cytosol] + Diphosphate [cytosol]
   Genes: WP_075011717.1 or WP_075011773.1 or WP_075012716.1 or WP_075013568.1 or WP_075014687.1 or WP_083426937.1

68. Fatty-acid-CoA thioesterase (hexadecenoate)
   H2O + Hexadecenoyl-CoA (n-C16:1CoA) → Coenzyme A + H+ + Hexadecenoate (n-C16:1)  (cytosol)
   Genes: WP_075015536.1

69. Fatty-acid-CoA ligase (octadecanoate transport via vectoral Co-A coupling)
   ATP [cytosol] + Coenzyme A [cytosol] + H+ [periplasm] + Octadecanoate (n-C18:0) [periplasm] → AMP [cytosol] + H+ [cytosol] + Diphosphate [cytosol] + Stearoyl-CoA (n-C18:0CoA) [cytosol]
   Genes: WP_075011717.1 or WP_075011773.1 or WP_075012716.1 or WP_075013568.1 or WP_075014687.1 or WP_083426937.1

70. Fatty-acid-CoA thioesterase (octadecanoate), EC 3.1.2.2
   H2O + Stearoyl-CoA (n-C18:0CoA) → Coenzyme A + H+ + Octadecanoate (n-C18:0)  (cytosol)
   Genes: WP_075015536.1

71. Fatty-acid-CoA ligase (octadecenoate transport via vectoral Co-A coupling)
   ATP [cytosol] + Coenzyme A [cytosol] + H+ [periplasm] + Octadecenoate (n-C18:1) [periplasm] → AMP [cytosol] + H+ [cytosol] + Octadecenoyl-CoA (n-C18:1CoA) [cytosol] + Diphosphate [cytosol]
   Genes: WP_075011717.1 or WP_075011773.1 or WP_075012716.1 or WP_075013568.1 or WP_075014687.1 or WP_083426937.1

72. Fatty-acid-CoA thioesterase (octadecenoate)
   H2O + Octadecenoyl-CoA (n-C18:1CoA) → Coenzyme A + H+ + Octadecenoate (n-C18:1)  (cytosol)
   Genes: WP_075015536.1

73. Fatty-acid-CoA ligase (hexanoate transport via vectoral Co-A coupling)
   ATP [cytosol] + Coenzyme A [cytosol] + H+ [periplasm] + Hexanoate (n-C6:0) [periplasm] → AMP [cytosol] + H+ [cytosol] + Hexanoyl-CoA (n-C6:0CoA) [cytosol] + Diphosphate [cytosol]
   Genes: WP_075011717.1 or WP_075011773.1 or WP_075012465.1 or WP_075012716.1 or WP_075013568.1 or WP_075014687.1 or WP_083426937.1

74. Fatty-acid-CoA thioesterase (hexanoate)
   H2O + Hexanoyl-CoA (n-C6:0CoA) → Coenzyme A + H+ + Hexanoate (n-C6:0)  (cytosol)
   Genes: WP_075015536.1

75. Fatty-acid-CoA ligase (octanoate transport via vectoral Co-A coupling)
   ATP [cytosol] + Coenzyme A [cytosol] + H+ [periplasm] + Octanoate (n-C8:0) [periplasm] → AMP [cytosol] + H+ [cytosol] + Octanoyl-CoA (n-C8:0CoA) [cytosol] + Diphosphate [cytosol]
   Genes: WP_075011717.1 or WP_075011773.1 or WP_075012465.1 or WP_075012716.1 or WP_075013568.1 or WP_075014687.1 or WP_083426937.1

76. Fatty-acid-CoA thioesterase (octanoate)
   H2O + Octanoyl-CoA (n-C8:0CoA) → Coenzyme A + H+ + Octanoate (n-C8:0)  (cytosol)
   Genes: WP_075015536.1

77. Glucosamine-1-phosphate N-acetyltransferase, EC 2.3.1.157
   Acetyl-CoA + D-Glucosamine 1-phosphate → N-Acetyl-D-glucosamine 1-phosphate + Coenzyme A + H+  (cytosol)
   Genes: WP_075012208.1

78. UDP-N-acetylglucosamine diphosphorylase, EC 2.7.7.23
   N-Acetyl-D-glucosamine 1-phosphate + H+ + UTP → Diphosphate + UDP-N-acetyl-D-glucosamine  (cytosol)
   Genes: WP_075012208.1

79. UDP-N-acetylglucosamine 1-carboxyvinyltransferase, EC 2.5.1.7
   Phosphoenolpyruvate + UDP-N-acetyl-D-glucosamine → Phosphate + UDP-N-acetyl-3-O-(1-carboxyvinyl)-D-glucosamine  (cytosol)
   Genes: WP_075014384.1 or WP_075015510.1

80. UDP-N-acetylenolpyruvoylglucosamine reductase, EC 1.3.1.98
   H+ + Nicotinamide adenine dinucleotide phosphate - reduced + UDP-N-acetyl-3-O-(1-carboxyvinyl)-D-glucosamine → Nicotinamide adenine dinucleotide phosphate + UDP-N-acetylmuramate  (cytosol)
   Genes: WP_075013225.1

81. UDP-N-acetylmuramoyl-L-alanine synthetase, EC 6.3.2.8
   L-Alanine + ATP + UDP-N-acetylmuramate → ADP + H+ + Phosphate + UDP-N-acetylmuramoyl-L-alanine  (cytosol)
   Genes: WP_075013845.1

82. UDP-N-acetylmuramoyl-L-alanyl-D-glutamate synthetase, EC 6.3.2.9
   ATP + D-Glutamate + UDP-N-acetylmuramoyl-L-alanine → ADP + H+ + Phosphate + UDP-N-acetylmuramoyl-L-alanyl-D-glutamate  (cytosol)
   Genes: WP_083427203.1

83. UDP-N-acetylmuramoyl-L-alanyl-D-glutamyl-meso-2,6-diaminopimelate synthetase, EC 6.3.2.13
   Meso-2,6-Diaminoheptanedioate + ATP + UDP-N-acetylmuramoyl-L-alanyl-D-glutamate → ADP + H+ + Phosphate + UDP-N-acetylmuramoyl-L-alanyl-D-gamma-glutamyl-meso-2,6-diaminopimelate  (cytosol)
   Genes: WP_075012859.1 or WP_075013840.1

84. Alpha-D-glucose cytidylyltransferase, EC 2.7.7.33
   CTP + D-Glucose 1-phosphate + H+ ⇌ Diphosphate + CDP-glucose  (cytosol)

85. CDP glucose 4 6 dehydratase, EC 4.2.1.45
   CDP-glucose → H2O + CDP-4-dehydro-6-deoxy-D-glucose  (cytosol)

86. CDP 4 dehydro 6 deoxyglucose reductase
   H+ + Nicotinamide adenine dinucleotide - reduced + CDP-4-dehydro-6-deoxy-D-glucose → H2O + Nicotinamide adenine dinucleotide + CDP-4-dehydro-3-6-dideoxy-D-glucose  (cytosol)

87. CDP abequose synthase
   H+ + Nicotinamide adenine dinucleotide - reduced + CDP-4-dehydro-3-6-dideoxy-D-glucose → Nicotinamide adenine dinucleotide + CDP-abequose  (cytosol)

88. Abequosyl transferase
   CDP-abequose + Undecaprenyl diphosphate galactose-rhamnose-mannose → CDP + H+ + Undecaprenyl diphosphate galactose-rhamnose-mannose-abequose  (cytosol)

89. O-antigen Acetyl-Transferase
   Acetyl-CoA + Undecaprenyl diphosphate galactose-rhamnose-mannose-abequose → Coenzyme A + Undecaprenyl diphosphate galactose-rhamnose-mannose-abequose-acetyl  (cytosol)

90. Glucose-1-phosphate thymidylyltransferase, EC 2.7.7.24
   DTTP + D-Glucose 1-phosphate + H+ → DTDPglucose + Diphosphate  (cytosol)
   Genes: WP_075013512.1 or WP_075014582.1

91. DTDPglucose 4,6-dehydratase, EC 4.2.1.46
   DTDPglucose → DTDP-4-dehydro-6-deoxy-D-glucose + H2O  (cytosol)
   Genes: WP_075012796.1 or WP_075012813.1 or WP_075013186.1 or WP_075014856.1

92. DTDP-4-dehydrorhamnose 3,5-epimerase, EC 5.1.3.13
   DTDP-4-dehydro-6-deoxy-D-glucose → DTDP-4-dehydro-6-deoxy-L-mannose  (cytosol)
   Genes: WP_075014432.1

93. UTP-glucose-1-phosphate uridylyltransferase (irreversible), EC 2.7.7.9
   D-Glucose 1-phosphate + H+ + UTP → Diphosphate + UDPglucose  (cytosol)
   Genes: WP_075012196.1

94. UDPglucose 6-dehydrogenase, EC 1.1.1.22
   H2O + 2 Nicotinamide adenine dinucleotide + UDPglucose → 3 H+ + 2 Nicotinamide adenine dinucleotide - reduced + UDP-D-glucuronate  (cytosol)
   Genes: WP_075012815.1

95. Glutamine-fructose-6-phosphate transaminase, EC 2.6.1.16
   D-Fructose 6-phosphate + L-Glutamine → D-Glucosamine 6-phosphate + L-Glutamate  (cytosol)
   Genes: WP_075013504.1

96. Phosphoglucosamine mutase, EC 5.4.2.10
   D-Glucosamine 1-phosphate ⇌ D-Glucosamine 6-phosphate  (cytosol)

97. Myo-inositol 1-phosphatase, EC 3.1.3.25
   H2O + 1D-myo-Inositol 1-phosphate → Myo-Inositol + Phosphate  (cytosol)
   Genes: WP_075012066.1 or WP_075012580.1 or WP_075015039.1

98. Undecaprenyl-diphosphatase
   H2O + Undecaprenyl diphosphate → H+ + Phosphate + Undecaprenyl phosphate  (cytosol)
   Genes: WP_075011872.1

99. Undecaprenol-phosphate galactosephosphotransferase
   2 H+ + Undecaprenyl phosphate + UDPgalactose → UMP + Undecaprenyl diphosphate galactose  (cytosol)

100. Rhamnosyl transferase
   DTDP-L-rhamnose + Undecaprenyl diphosphate galactose → DTDP + H+ + Undecaprenyl diphosphate galactose-rhamnose  (cytosol)

101. Mannosyl transferase
   GDP-D-mannose + Undecaprenyl diphosphate galactose-rhamnose → GDP + H+ + Undecaprenyl diphosphate galactose-rhamnose-mannose  (cytosol)

102. GDP-mannose mannosyl hydrolase
   GDP-D-mannose + H2O → GDP + H+ + D-Mannose  (cytosol)
   Genes: WP_083427416.1

103. GDP-mannose phyrophosphatase, EC 3.6.1.21
   GDP-D-mannose + H2O → GMP + 2 H+ + D-Mannose 1-phosphate  (cytosol)
   Genes: WP_083427366.1

104. Mannose-1-phosphate guanylyltransferase (GDP), EC 2.7.7.22
   GDP + H+ + D-Mannose 1-phosphate → GDP-D-mannose + Phosphate  (cytosol)
   Genes: WP_075014530.1